Pathway: Sulfur cycle - Spodoptera litura (tobacco cutworm)
KEGG pathway sliu01320
Organism: Spodoptera litura (tobacco cutworm) (Eukaryotes > Animals > Insects > Lepidoptera)
Projected from a reference pathway through KEGG orthologs, so not all of it need apply to this organism.
Class: Pathway map

Reactions
* Sulfate => Adenylyl sulfate. ATP + Sulfate <=> Diphosphate + Adenylyl sulfate (R00529, EC 2.7.7.4). Catalysed by 3'-phosphoadenosine 5'-phosphosulfate synthase: Papss (111349282).
* Adenylyl sulfate => 3'-Phosphoadenylyl sulfate. ATP + Adenylyl sulfate <=> ADP + 3'-Phosphoadenylyl sulfate (R00509, EC 2.7.1.25). Catalysed by 3'-phosphoadenosine 5'-phosphosulfate synthase: Papss.
* Hydrogen sulfide => L-Cysteine. O-Acetyl-L-serine + Hydrogen sulfide <=> L-Cysteine + Acetate (R00897, EC 2.5.1.47). Catalysed by cysteine synthase: 111359118, 111359198.
